A KEGG organism pathway
Organism: Methanobacterium sp. BRmetb2 (Prokaryotes > Archaea > Methanobacteriota > Methanobacterium)
Projected from a reference pathway through KEGG orthologs, so not all of it need apply to this organism.

## Genes
  tuf (CIT01_03035): translation elongation factor EF-1 subunit alpha [K03231]
  CIT01_03735: GTP-binding protein [K03231]
  CIT01_07585: NMD protein affecting ribosome stability and mRNA decay [K07562]

Name of this pathway: Nucleocytoplasmic transport - Methanobacterium sp. BRmetb2
KEGG pathway mett03013
Class: Genetic Information Processing > Translation
